One subsystem of SK_MEL_2_Zielinski_2017_core (PhysiCelldFBA/dfba_sbml_models), a genome-scale metabolic model of Homo sapiens: 4 reactions and 11 genes.
The model file names no subsystems; reactions are grouped by the subsystem or pathway that their identifiers have in BiGG, VMH, KEGG or MetaCyc, so a group may be only a fragment of its pathway.

- R total Coenzyme A + Glycerol 3-phosphate -> lysophosphatidic acid (homo sapiens) + Coenzyme A in the cytosol. glycerol-3-phosphate acyltransferase, encoded by GPAM.
- R total 2 coenzyme A + lysophosphatidic acid (homo sapiens) -> Coenzyme A + phosphatidic acid (homo sapiens) in the cytosol. 1-acylglycerol-3-phosphate O-acyltransferase 1, encoded by AGPAT4 or AGPAT5 or AGPAT3 or GPAT4 or AGPAT1 or AGPAT2 or AGPAT3.
- H2O + phosphatidic acid (homo sapiens) -> diacylglycerol (homo sapiens) + Phosphate in the cytosol. phosphatidic acid phosphatase, encoded by PLPP1 or PLPP1 or PLPP3 or PLPP2.
- diacylglycerol (homo sapiens) + H2O -> R total + H+ + monoacylglycerol 2 (homo sapiens) in the cytosol. lipase, encoded by LPL.

Genes: AGPAT4, AGPAT5, AGPAT3, GPAT4, AGPAT1, AGPAT2, GPAM, LPL, PLPP1, PLPP3, PLPP2

Subsystem: Triacylglycerol Synthesis